Pathway: Sulfur cycle - Helicobacter heilmannii
KEGG pathway hhm01320
Organism: Helicobacter heilmannii (Prokaryotes > Bacteria > Campylobacterota > Helicobacter)
Projected from a reference pathway through KEGG orthologs, so not all of it need apply to this organism.
Class: Pathway map

[Reactions]
- Hydrogen sulfide => L-Cysteine. O-Acetyl-L-serine + Hydrogen sulfide <=> L-Cysteine + Acetate (R00897, EC 2.5.1.47). Catalysed by cysteine synthase: BN341_5390, BN341_5400, BN341_5940.

[Modules complete in this genome]
- Cysteine biosynthesis, serine => cysteine (M00021)
